N-glycan degradation in Bacillus cereus F837
Subsystem of AGORA2 Bacillus cereus F837, a genome-scale metabolic model of Bacillus cereus F837, version 2.01. It holds 3 reactions and 2 genes.

- CMP-N-acetyl-beta-neuraminate(2-) + alpha-N-acetylneuraminosyl-(2->3)-beta-D-galactosyl-(1->4)-beta-D-glucosylceramide(1-) ⇌ CMP + GD3 + H+ in the cytosol. CMP-N-acetylneuraminate:alpha-N-acetylneuraminyl-2,3-beta-D-galactoside alpha-2,8-N-acetylneuraminyltransferase, encoded by BCF_RS20405.
- alpha-N-Acetylneuraminyl-2,3-beta-D-galactosyl-R + CMP-N-acetyl-beta-neuraminate(2-) ⇌ alpha-N-Acetylneuraminyl-2,8-alpha-N-acetylneuraminyl-2,3-beta-D- galactosyl-R + CMP + H+ in the cytosol. CMP-N-acetylneuraminate:alpha-N-acetylneuraminyl-2,3-beta-D-galactoside alpha-2,8-N-acetylneuraminyltransferase, encoded by BCF_RS20405.
- ganglioside GM1 + H2O ⇌ N-Acetyl-D-galactosaminyl-1,4-beta-N-acetylneuraminyl-2,3-alpha-D- galactosyl-1,4-beta-D-glucosylceramide + D-Galactose in the cytosol. D-Galactosyl-N-acetyl-D-galactosaminyl-(N-acetylneuraminyl)-D- galactosyl-D-glucosylceramide galactohydrolase, encoded by BCF_RS01670.

Genes: BCF_RS20405, BCF_RS01670